Exchange and demand reactions in Gardnerella vaginalis
Subsystem of 2702.168 (emmamglass/bacterialvaginosis_interactions), a genome-scale metabolic model of Gardnerella vaginalis. It holds 108 reactions.

Boundary reactions, extracellular, both ways: Trithionate; Na+; Malonyl-CoA; Tetradecenoyl-CoA; hexadecanoyl-acp; Farnesyldiphosphate; Selenocysteine; TPP; Mg; Selenite; 3MOP; 5-Methyltetrahydrofolate; FADH2; tetracosanoate; Mn2+; Catechol; L-ala-L-gln; 3-Methyl-2-oxobutanoate; dAMP; Cl-; Supraene; Co3+; Dethiobiotin; Farnesylfarnesylgeraniol; L-alanine-D-glutamate-meso-2,6-diaminoheptanedioate-D-alanine; Celloheptaose; L-ala-L-his; Tetrathionate; L-Prolinylglycine; Oxaloacetate; fructoselysine; Ca2+; Acetyl-ACP; K+; UDP-N-acetylglucosamine; Ala-Ala; Quinolinate; L-ala-L-leu; L-Malate; Sphinganine 1-phosphate; L-met-L-ala; Citrate; fe3; H+; Sulfite; methymenaquinol 7; O2; Ubiquinol-8; H2O; L-Alanine; L-Arginine; L-Asparagine; L-Aspartate; L-Cysteine; L-Glutamine; L-Glutamate; Glycine; L-Histidine; L-Isoleucine; L-Leucine; L-Lysine; L-Methionine; L-Phenylalanine; L-Proline; L-Serine; L-Threonine; L-Tryptophan; L-Tyrosine; L-Valine; D-Glucose; Co2+; Fe2+; 4MOP; Cellotetraose; Putrescine; Succinate; PACT; Niacin; LL-2,6-Diaminopimelate; Citrulline; Prephenate; 4-Hydroxybutanoate; 2-Hydroxybutyrate; 5-10-Methylenetetrahydrofolate; Galactose; Dephospho-CoA; Sarcosine; Dihydropteroate; N-Acetyl-D-glucosamine1-phosphate; Phenylpropanoate; N-Acetylputrescine; NH3; Phosphopantetheine; Pantoate; FAD; 2-Dehydropantoate; Sulfate; Selenate; 6-hydroxymethyl dihydropterin; N2; Ubiquinone-8.
Boundary reactions, cytosol, leaves the system: Biomass.
Boundary reactions, extracellular, leaves the system: 2-Oxoglutarate; Phosphate; Fumarate; (E)-Cinnamate; 1,3-Bisphospho-D-glycerate; UDPglucuronate.